# Thiamine metabolism - Halomonas sp. SF2003
KEGG pathway haf00730
Organism: Halomonas sp. SF2003 (Prokaryotes > Bacteria > other Gammaproteobacteria > Halomonas)
Projected from a reference pathway through KEGG orthologs, so not all of it need apply to this organism.
Class: Metabolism > Metabolism of cofactors and vitamins

Thiamine salvage pathway, HMP/HET => TMP (module M00899, complete in this genome)
Step 1: 5-(2-Hydroxyethyl)-4-methylthiazole => 4-Methyl-5-(2-phosphooxyethyl)thiazole. ATP + 5-(2-Hydroxyethyl)-4-methylthiazole <=> ADP + 4-Methyl-5-(2-phosphooxyethyl)thiazole (R04448, EC 2.7.1.50). Catalysed by hydroxyethylthiazole kinase: C8233_17255.
Step 2: New starting compound: 4-Amino-5-hydroxymethyl-2-methylpyrimidine => 4-Amino-2-methyl-5-(phosphooxymethyl)pyrimidine. ATP + 4-Amino-5-hydroxymethyl-2-methylpyrimidine <=> ADP + 4-Amino-2-methyl-5-(phosphooxymethyl)pyrimidine (R03471, EC 2.7.1.49). Catalysed by hydroxymethylpyrimidine/phosphomethylpyrimidine kinase: thiD (C8233_10675), C8233_11240.
Step 3: 4-Amino-2-methyl-5-(phosphooxymethyl)pyrimidine => 4-Amino-5-hydroxymethyl-2-methylpyrimidine diphosphate. ATP + 4-Amino-2-methyl-5-(phosphooxymethyl)pyrimidine <=> ADP + 4-Amino-5-hydroxymethyl-2-methylpyrimidine diphosphate (R04509, EC 2.7.4.7). Catalysed by hydroxymethylpyrimidine/phosphomethylpyrimidine kinase: thiD, C8233_11240.
Step 4: 4-Amino-5-hydroxymethyl-2-methylpyrimidine diphosphate + 4-Methyl-5-(2-phosphooxyethyl)thiazole => Thiamin monophosphate. 4-Amino-5-hydroxymethyl-2-methylpyrimidine diphosphate + 4-Methyl-5-(2-phosphooxyethyl)thiazole <=> Diphosphate + Thiamin monophosphate (R03223, EC 2.5.1.3). Catalysed by thiamine-phosphate pyrophosphorylase: thiE (C8233_17250).

Thiamine biosynthesis, prokaryotes, AIR (+ DXP/glycine) => TMP/TPP (module M00895, partly present)
Step 1: Sulfur-carrier protein => Adenylyl-[sulfur-carrier protein]. Reaction R07459. No gene is listed for this step.
Step 2: Adenylyl-[sulfur-carrier protein] => Thiocarboxy-[sulfur-carrier protein]. Reaction R07461. No gene is listed for this step.
Step 3: New starting compound: Glycine => Iminoglycine. Glycine + Oxygen <=> Iminoglycine + Hydrogen peroxide (R07463, EC 1.4.3.19). Catalysed by glycine oxidase: thiO (C8233_12325), thiO (C8233_15945).
Step 4: 1-Deoxy-D-xylulose 5-phosphate + Iminoglycine + Thiocarboxy-[sulfur-carrier protein] => 2-[(2R,5Z)-2-Carboxy-4-methylthiazol-5(2H)-ylidene]ethyl phosphate. 1-Deoxy-D-xylulose 5-phosphate + Iminoglycine + Thiocarboxy-[sulfur-carrier protein] <=> 2-[(2R,5Z)-2-Carboxy-4-methylthiazol-5(2H)-ylidene]ethyl phosphate + Sulfur-carrier protein + 2 H2O (R10247, EC 2.8.1.10). Catalysed by thiazole synthase: C8233_10735.
Step 5: 2-[(2R,5Z)-2-Carboxy-4-methylthiazol-5(2H)-ylidene]ethyl phosphate => 2-(2-Carboxy-4-methylthiazol-5-yl)ethyl phosphate. Reaction R09977. No gene is listed for this step.
Step 6: New starting compound: Aminoimidazole ribotide => 4-Amino-2-methyl-5-(phosphooxymethyl)pyrimidine. Aminoimidazole ribotide + S-Adenosyl-L-methionine <=> 4-Amino-2-methyl-5-(phosphooxymethyl)pyrimidine + 5'-Deoxyadenosine + L-Methionine + Formate + CO (R03472, EC 4.1.99.17). Catalysed by phosphomethylpyrimidine synthase: C8233_15455.
Step 7: 4-Amino-2-methyl-5-(phosphooxymethyl)pyrimidine => 4-Amino-5-hydroxymethyl-2-methylpyrimidine diphosphate. Reaction R04509 (thiD, C8233_11240), as in step 3 of module M00899.
Step 8: 4-Amino-5-hydroxymethyl-2-methylpyrimidine diphosphate + 2-(2-Carboxy-4-methylthiazol-5-yl)ethyl phosphate => Thiamin monophosphate. 4-Amino-5-hydroxymethyl-2-methylpyrimidine diphosphate + 2-(2-Carboxy-4-methylthiazol-5-yl)ethyl phosphate <=> Thiamin monophosphate + Diphosphate + CO2 (R10712, EC 2.5.1.3). Catalysed by thiamine-phosphate pyrophosphorylase: thiE.
Step 9: Thiamin monophosphate => Thiamin diphosphate. ATP + Thiamin monophosphate <=> ADP + Thiamin diphosphate (R00617, EC 2.7.4.16). Catalysed by thiamine-monophosphate kinase: thiL (C8233_15720).

Further reactions
Thiamin monophosphate => Thiamine. Thiamin monophosphate + H2O <=> Thiamine + Orthophosphate (R02135, EC 3.1.3.1, 3.1.3.100). Catalysed by alkaline phosphatase: C8233_16940; ribosome biogenesis GTPase / thiamine phosphate phosphatase: C8233_05775.
Thiamin diphosphate => Thiamin monophosphate. Thiamin diphosphate + H2O <=> Thiamin monophosphate + Orthophosphate (R00615, EC 3.6.1.-). Catalysed by ribosome biogenesis GTPase / thiamine phosphate phosphatase: C8233_05775.
Thiamin diphosphate => Thiamin triphosphate. Thiamin diphosphate + ADP <=> Thiamin triphosphate + AMP (R11319, EC 2.7.4.3). Catalysed by adenylate kinase: C8233_13810.
Thiamine => 4-Amino-5-hydroxymethyl-2-methylpyrimidine + 5-(2-Hydroxyethyl)-4-methylthiazole. Thiamine + H2O <=> 4-Amino-5-hydroxymethyl-2-methylpyrimidine + 5-(2-Hydroxyethyl)-4-methylthiazole + H+ (R02133, EC 3.5.99.2). Catalysed by thiaminase (transcriptional activator TenA): tenA (C8233_15460).
4-Amino-5-aminomethyl-2-methylpyrimidine => 4-Amino-5-hydroxymethyl-2-methylpyrimidine. 4-Amino-5-aminomethyl-2-methylpyrimidine + H2O <=> 4-Amino-5-hydroxymethyl-2-methylpyrimidine + Ammonia (R09993, EC 3.5.99.2). Catalysed by thiaminase (transcriptional activator TenA): tenA.
D-Glyceraldehyde 3-phosphate + Pyruvate => 1-Deoxy-D-xylulose 5-phosphate. Pyruvate + D-Glyceraldehyde 3-phosphate <=> 1-Deoxy-D-xylulose 5-phosphate + CO2 (R05636, EC 2.2.1.7). Catalysed by 1-deoxy-D-xylulose-5-phosphate synthase: C8233_10890.
[Enzyme]-cysteine + L-Cysteine => [Enzyme]-S-sulfanylcysteine. [Enzyme]-cysteine + L-Cysteine <=> [Enzyme]-S-sulfanylcysteine + L-Alanine (R07460, EC 2.8.1.7). Catalysed by cysteine desulfurase: C8233_14060.

Modules complete in this genome
Thiamine salvage pathway, HMP/HET => TMP (M00899)
